Anaplerotic Reactions in an organism or community that the file does not name
Subsystem of L_lactis_fbc (behzadk/ParaGEM), a genome-scale metabolic model of an organism or community that the file does not name. It holds 3 reactions and 4 genes.
The model file names no subsystems; reactions are grouped by the subsystem or pathway that their identifiers have in BiGG, VMH, KEGG or MetaCyc, so a group may be only a fragment of its pathway.

reaction | equation | compartment | EC | gene rule | PMID
ME1: Malic enzyme (NAD) | L-Malate + Nicotinamide adenine dinucleotide -> CO2 + Nicotinamide adenine dinucleotide - reduced + Pyruvate | cytosol | 1.1.1.39 | AAK04998_1 or AAK05284_1 | -
ME2: Malic enzyme (NADP) | L-Malate + Nicotinamide adenine dinucleotide phosphate -> CO2 + Nicotinamide adenine dinucleotide phosphate - reduced + Pyruvate | cytosol | 1.1.1.40 | AAK05284_1 | -
PPA: Inorganic diphosphatase | H2O + Diphosphate -> H+ + 2 Phosphate | cytosol | 3.6.1.1 | AAK04832_1 or AAK05910_1 | -